1352356.3 (emmamglass/Bacterial_Pathogens_GENRE_Database): Starch and sucrose metabolism
Organism: Helicobacter pylori SouthAfrica20
3 reactions and 3 genes.
The model file names no subsystems; reactions are grouped by the subsystem or pathway that their identifiers have in BiGG, VMH, KEGG or MetaCyc, so a group may be only a fragment of its pathway.
The model names genes by KEGG entries, such as deo:CAY53_10930. These are probably homologs, not this organism's own genes.

1. UDP glucuronic epimerase, EC 5.1.3.6
   UDPglucuronate <=> UDPgalacturonate  (cytosol)
   Genes: deo:CAY53_10930

2. UDP-glucose:glycogen 4-alpha-D-glucosyltransferase, EC 2.4.1.11, 2.4.1.12, 2.4.1.168
   UDP => UDP-glucose  (cytosol)
   Genes: slac:SKTS_32390

3. beta-D-Glucose 1-phosphate 1,6-phosphomutase, EC 5.4.2.6
   beta-D-Glucose 1-phosphate <=> beta-D-Glucose 6-phosphate  (cytosol)
   Genes: dds:Ddes_2045